Organism: Mus musculus
Category: Metabolic

Description
A triglyceride (TG, triacylglycerol, TAG, or triacylglyceride) is an ester derived from glycerol and three fatty acids. Triglycerides are the main constituents of body fat in humans and other animals, as well as vegetable fat. They are also present in the blood to enable the bidirectional transference of adipose fat and blood glucose from the liver, and are a major component of human skin oils (Wikipedia). De novo biosynthesis of triglycerides is also known as the phosphatidic acid pathway, and it is mainly associated with the liver and adipose tissue. All membrane-localized enzymes are coloured dark green in the image. First, dihydroxyacetone phosphate (or glycerone phosphate) from glycolysis is used by the cytosolic enzyme glycerol-3-phosphate dehydrogenase [NAD(+)] to synthesize sn-glycerol 3-phosphate. Second, the mitochondrial outer membrane enzyme glycerol-3-phosphate acyltransferase esterifies an acyl-group to the sn-1 position of sn-glycerol 3-phosphate to form 1-acyl-sn-glycerol 3-phosphate (lysophosphatidic acid or LPA). The next three steps are localized to the endoplasmic reticulum membrane. The enzyme 1-acyl-sn-glycerol-3-phosphate acyltransferase converts LPA into phosphatidic acid (1,2-diacyl-sn-glycerol 3-phosphate) by esterifying an acyl-group to the sn-2 position of the glycerol backbone. Next, magnesium-dependent phosphatidate phosphatase catalyzes the conversion of phosphatidic acid into diacylglycerol. Last, the enzyme diacylglycerol O-acyltransferase synthesizes triacylglycerol from diacylglycerol and a fatty acyl-CoA.

Proteins
Diacylglycerol O-acyltransferase 1 (Dgat1, Q9Z2A7); Glycerol-3-phosphate acyltransferase 1, mitochondrial (Gpam, Q61586); Phosphatidate phosphatase LPIN1 (Lpin1, Q91ZP3); 1-acyl-sn-glycerol-3-phosphate acyltransferase beta (Agpat2, Q8K3K7); Glycerol-3-phosphate dehydrogenase [NAD(+)], cytoplasmic (Gpd1, P13707)

Metabolites
Coenzyme A; DG(i-24:0/16:0/0:0); Dihydroxyacetone phosphate; Glycerol 3-phosphate; Hydrogen Ion; Isotetracosanoyl-CoA; LPA(i-24:0/0:0); NAD; NADH; PA(i-24:0/16:0); Palmityl-CoA; Phosphate; Stearoyl-CoA; TG(i-24:0/16:0/18:0); Water

Reactions and transport
1. NADH + Dihydroxyacetone phosphate + Hydrogen Ion => NAD + Glycerol 3-phosphate; catalyst: Glycerol-3-phosphate dehydrogenase [NAD(+)], cytoplasmic (Gpd1)
2. Isotetracosanoyl-CoA + Glycerol 3-phosphate => Coenzyme A + LPA(i-24:0/0:0); catalyst: Glycerol-3-phosphate acyltransferase 1, mitochondrial (Gpam)
3. Transport: LPA(i-24:0/0:0) [Mitochondrial Outer Membrane] => LPA(i-24:0/0:0) [Endoplasmic Reticulum Membrane]
4. Palmityl-CoA + LPA(i-24:0/0:0) => Coenzyme A + PA(i-24:0/16:0); catalyst: 1-acyl-sn-glycerol-3-phosphate acyltransferase beta (Agpat2)
5. PA(i-24:0/16:0) + Water => DG(i-24:0/16:0/0:0) + Phosphate; catalyst: Phosphatidate phosphatase LPIN1 (Lpin1)
6. Stearoyl-CoA + DG(i-24:0/16:0/0:0) => Coenzyme A + TG(i-24:0/16:0/18:0); catalyst: Diacylglycerol O-acyltransferase 1 (Dgat1)

Linked pathways
Glycolysis via Dihydroxyacetone phosphate

Pathway: De Novo Triacylglycerol Biosynthesis TG(i-24:0/16:0/18:0) (SMP0104436, PW105476)